One subsystem of Plasmodium berghei ANKA_GCF_900002375.2.seed (wupeng1998/PEAR), a genome-scale metabolic model of Plasmodium berghei ANKA: 14 reactions and 1 gene.
The model file names no subsystems; reactions are grouped by the subsystem or pathway that their identifiers have in BiGG, VMH, KEGG or MetaCyc, so a group may be only a fragment of its pathway.

reaction | equation | compartment | EC | gene rule | PMID
Phosphoenolpyruvate:D-erythrose-4-phosphate C-(1-carboxyvinyl)transferase (phosphate hydrolysing, 2-carboxy-2-oxoethyl-forming) | H2O + Phosphoenolpyruvate + D-Erythrose4-phosphate → Phosphate + DAHP | cytosol | 2.5.1.54, 4.1.2.15 | - | -
2-Dehydro-3-deoxy-D-arabino-heptonate 7-phosphate phosphate-lyase (cyclyzing) | DAHP → 5-Dehydroquinate + Phosphate | cytosol | 4.2.3.4 | - | -
3-Dehydroquinate hydro-lyase | 5-Dehydroquinate → H2O + 3-Dehydroshikimate | cytosol | 4.2.1.10 | - | -
Shikimate:NADP+ 3-oxidoreductase | 3-Dehydroshikimate + NADPH + H+ → NADP + Shikimate | cytosol | 1.1.1.25, 1.1.1.282 | - | -
ATP:shikimate 3-phosphotransferase | Shikimate + ATP → 3-phosphoshikimate + ADP + H+ | cytosol | 2.7.1.71 | - | -
Phosphoenolpyruvate:3-phosphoshikimate 5-O-(1-carboxyvinyl)-transferase | Phosphoenolpyruvate + 3-phosphoshikimate → Phosphate + 5-O--1-Carboxyvinyl-3-phosphoshikimate | cytosol | 2.5.1.19 | - | -
5-O-(1-Carboxyvinyl)-3-phosphoshikimate phosphate-lyase (chorismate-forming) | 5-O--1-Carboxyvinyl-3-phosphoshikimate → Phosphate + Chorismate | cytosol | 4.2.3.5 | XP_034422426.1 | -
Chorismate pyruvatemutase | Chorismate → Prephenate | cytosol | 5.4.99.5 | - | -
Prephenate:NAD+ oxidoreductase(decarboxylating) | Prephenate + NAD → p-hydroxyphenylpyruvate + NADH + CO2 | cytosol | 1.3.1.12 | - | -
prephenate hydro-lyase (decarboxylating; phenylpyruvate-forming) | H+ + Prephenate → Phenylpyruvate + H2O + CO2 | cytosol | 4.2.1.51, 4.2.1.91 | - | -
chorismate pyruvate-lyase (amino-accepting; anthranilate-forming) | NH3 + Chorismate → Anthranilate + H2O + Pyruvate + H+ | cytosol | 4.1.3.27 | - | -
N-(5-Phospho-D-ribosyl)anthranilate:pyrophosphate phosphoribosyl-transferase | Anthranilate + PRPP → PPi + H+ + N-5-phosphoribosyl-anthranilate | cytosol | 2.4.2.18 | - | -
N-(5-Phospho-beta-D-ribosyl)anthranilate ketol-isomerase | N-5-phosphoribosyl-anthranilate → 1-(2-carboxyphenylamino)-1-deoxyribulose 5-phosphate | cytosol | 5.3.1.24 | - | -
1-(2-Carboxyphenylamino)-1-deoxy-D-ribulose-5-phosphate carboxy-lyase(cyclizing) | H+ + 1-(2-carboxyphenylamino)-1-deoxyribulose 5-phosphate → Indoleglycerol phosphate + H2O + CO2 | cytosol | 4.1.1.48 | - | -

Subsystem: Phenylalanine, tyrosine and tryptophan biosynthesis